# Riboflavin metabolism - Streptococcus gallolyticus subsp. gallolyticus ATCC 43143
KEGG pathway sgt00740
Organism: Streptococcus gallolyticus subsp. gallolyticus ATCC 43143 (Prokaryotes > Bacteria > Bacilli > Streptococcus)
Projected from a reference pathway through KEGG orthologs, so not all of it need apply to this organism.
Class: Metabolism > Metabolism of cofactors and vitamins

## Riboflavin biosynthesis, plants and bacteria, GTP => riboflavin/FMN/FAD (module M00125, complete in this genome)
Step 1: GTP => 2,5-Diamino-6-(5-phospho-D-ribosylamino)pyrimidin-4(3H)-one. GTP + 4 H2O <=> Formate + 2,5-Diamino-6-(5-phospho-D-ribosylamino)pyrimidin-4(3H)-one + 2 Orthophosphate (R00425, EC 3.5.4.25). Catalysed by 3,4-dihydroxy 2-butanone 4-phosphate synthase / GTP cyclohydrolase II: ribA (SGGB_0675).
Step 2: 2,5-Diamino-6-(5-phospho-D-ribosylamino)pyrimidin-4(3H)-one => 5-Amino-6-(5'-phosphoribosylamino)uracil. 2,5-Diamino-6-(5-phospho-D-ribosylamino)pyrimidin-4(3H)-one + H2O <=> 5-Amino-6-(5'-phosphoribosylamino)uracil + Ammonia (R03459, EC 3.5.4.26). Catalysed by diaminohydroxyphosphoribosylaminopyrimidine deaminase / 5-amino-6-(5-phosphoribosylamino)uracil reductase: ribD (SGGB_0673).
Step 3: 5-Amino-6-(5'-phosphoribosylamino)uracil => 5-Amino-6-(5'-phospho-D-ribitylamino)uracil. 5-Amino-6-(5'-phospho-D-ribitylamino)uracil + NADP+ <=> 5-Amino-6-(5'-phosphoribosylamino)uracil + NADPH + H+ (R03458, EC 1.1.1.193). Catalysed by diaminohydroxyphosphoribosylaminopyrimidine deaminase / 5-amino-6-(5-phosphoribosylamino)uracil reductase: ribD.
Step 4: 5-Amino-6-(5'-phospho-D-ribitylamino)uracil => 5-Amino-6-(1-D-ribitylamino)uracil. 5-Amino-6-(5'-phospho-D-ribitylamino)uracil + H2O <=> 5-Amino-6-(1-D-ribitylamino)uracil + Orthophosphate (R07280, EC 3.1.3.104). Catalysed by 5-amino-6-(5-phospho-D-ribitylamino)uracil phosphatase: SGGB_0379.
Step 5: New starting compound: D-Ribulose 5-phosphate => L-3,4-Dihydroxybutan-2-one 4-phosphate. D-Ribulose 5-phosphate <=> L-3,4-Dihydroxybutan-2-one 4-phosphate + Formate (R07281, EC 4.1.99.12). Catalysed by 3,4-dihydroxy 2-butanone 4-phosphate synthase / GTP cyclohydrolase II: ribA.
Step 6: 5-Amino-6-(1-D-ribitylamino)uracil + L-3,4-Dihydroxybutan-2-one 4-phosphate => 6,7-Dimethyl-8-(D-ribityl)lumazine. 5-Amino-6-(1-D-ribitylamino)uracil + L-3,4-Dihydroxybutan-2-one 4-phosphate <=> 6,7-Dimethyl-8-(D-ribityl)lumazine + 2 H2O + Orthophosphate (R04457, EC 2.5.1.78). Catalysed by 6,7-dimethyl-8-ribityllumazine synthase: ribH (SGGB_0676).
Step 7: 6,7-Dimethyl-8-(D-ribityl)lumazine => Riboflavin. 2 6,7-Dimethyl-8-(D-ribityl)lumazine <=> Riboflavin + 5-Amino-6-(1-D-ribitylamino)uracil (R00066, EC 2.5.1.9). Catalysed by riboflavin synthase: ribE (SGGB_0674).
Step 8: Riboflavin => FMN. ATP + Riboflavin <=> ADP + FMN (R00549, EC 2.7.1.26). Catalysed by riboflavin kinase / FMN adenylyltransferase: ribF (SGGB_1152).
Step 9: FMN => FAD. ATP + FMN <=> Diphosphate + FAD (R00161, EC 2.7.7.2). Catalysed by riboflavin kinase / FMN adenylyltransferase: ribF.

## Further reactions
- Dimethylallyl diphosphate => Dimethylallyl phosphate. Dimethylallyl diphosphate + H2O <=> Dimethylallyl phosphate + Orthophosphate (R12896, EC 3.6.1.-). Catalysed by ADP-ribose diphosphatase: nudF (SGGB_1708).
- Prenol => Dimethylallyl phosphate. Prenol + ATP <=> Dimethylallyl phosphate + ADP (R12897, EC 2.7.1.-). Catalysed by hydroxyethylthiazole kinase: thiM (SGGB_1173).

## Modules complete in this genome
- Riboflavin biosynthesis, plants and bacteria, GTP => riboflavin/FMN/FAD (M00125)
